Path2Models BMID000000141118: Novobiocin biosynthesis
Organism: Rhodoferax ferrireducens (strain DSM 15236 / ATCC BAA-621 / T118)
2 reactions and 6 genes.
The model assigns no subsystems; reactions are grouped by the KEGG pathway of their KEGG reaction, so a group may be only a fragment of its pathway. Arrows are two-way because the pipeline did not curate directions.

reaction | equation | compartment | EC | gene rule | PMID
L-tyrosine:2-oxoglutarate aminotransferase | 2-oxoglutarate + L-tyrosine zwitterion <-> 3-(4-hydroxyphenyl)pyruvate + L-glutamate | intracellular | 2.6.1.1, 2.6.1.5, 2.6.1.57, 2.6.1.9 | Rfer_0881 or Rfer_1408 or Rfer_2615 or Rfer_2947 or Rfer_2174 | -
Prephenate:NAD+ oxidoreductase(decarboxylating) | prephenate + NAD(+) <-> NADH(2-) + CO(2) + 3-(4-hydroxyphenyl)pyruvate | intracellular | 1.3.1.12, 1.3.1.43, 1.3.1.52 | Rfer_1568 | -